Bile acid synthesis in Bacillus cereus BAG3O 2
Subsystem of AGORA2 Bacillus cereus BAG3O 2, a genome-scale metabolic model of Bacillus cereus BAG3O 2, version 2.01. It holds 3 reactions and 11 genes.

- 3a,7a-Dihydroxy-5b-24-oxocholestanoyl-CoA + CoA -> chenodeoxycholoyl coenzyme a + Propanoyl-CoA in the cytosol. Propanoyl Coenzyme A C-Acyltransferase cytosolic, encoded by WP_001084165.1.
- choloyl-CoA(4-) + H2O -> Cholate + CoA + H+ in the cytosol. Palmitoyl Coenzyme A Hydrolase, encoded by IE1_RS16815 or WP_000139776.1.
- NAD+ + 5beta-cholestane-3alpha,7alpha,26-triol <-> H+ + NADH + 3alpha,7alpha-dihydroxy-5beta-cholestan-26-al in the cytosol. Alcohol Dehydrogenase Bile Acid Biosynthesis, encoded by WP_000901737.1 or IE1_RS14675 or WP_000644547.1 or IE1_RS28025 or WP_001158663.1 or IE1_RS17160 or IE1_RS05915 or WP_000645266.1.